Cardiolipin Biosynthesis CL(i-15:0/17:0/a-17:0/i-17:0) (SMP0237709, PW239455)

Organism: Homo sapiens
Category: Metabolite Pathway / Metabolic

Summary:
Cardiolipin (CL) is an important component of the inner mitochondrial membrane where it constitutes about 20% of the total lipid composition. It is essential for the optimal function of numerous enzymes that are involved in mitochondrial energy metabolism (Wikipedia). Cardiolipin biosynthesis occurs mainly in the mitochondria, but there also exists an alternative synthesis route for CDP-diacylglycerol that takes place in the endoplasmic reticulum. This second route may supplement this pathway. All membrane-localized enzymes are coloured dark green in the image. First, dihydroxyacetone phosphate (or glycerone phosphate) from glycolysis is used by the cytosolic enzyme glycerol-3-phosphate dehydrogenase [NAD(+)] to synthesize sn-glycerol 3-phosphate. Second, the mitochondrial outer membrane enzyme glycerol-3-phosphate acyltransferase esterifies an acyl-group to the sn-1 position of sn-glycerol 3-phosphate to form 1-acyl-sn-glycerol 3-phosphate (lysophosphatidic acid or LPA). Third, the enzyme 1-acyl-sn-glycerol-3-phosphate acyltransferase converts LPA into phosphatidic acid (PA or 1,2-diacyl-sn-glycerol 3-phosphate) by esterifying an acyl-group to the sn-2 position of the glycerol backbone. PA is then transferred to the inner mitochondrial membrane to continue cardiolipin synthesis. Fourth, magnesium-dependent phosphatidate cytidylyltransferase catalyzes the conversion of PA into CDP-diacylglycerol. Fifth, CDP-diacylglycerol--glycerol-3-phosphate 3-phosphatidyltransferase synthesizes phosphatidylglycerophosphate (PGP). Sixth, phosphatidylglycerophosphatase and protein-tyrosine phosphatase dephosphorylates PGP to form phosphatidylglycerol (PG). Last, cardiolipin synthase catalyzes the synthesis of cardiolipin by transferring a phosphatidyl group from a second CDP-diacylglycerol to PG. It requires a divalent metal cation cofactor.

Reactions among these elements:
1. Dihydroxyacetone phosphate + NADH => Glycerol 3-phosphate + NAD; enzyme: Glycerol-3-phosphate dehydrogenase [NAD(+)], cytoplasmic (GPD1)
2. Isopentadecanoyl-CoA + Glycerol 3-phosphate => Coenzyme A + LysoPA(i-15:0/0:0); enzyme: Glycerol-3-phosphate acyltransferase

Proteins:
Glycerol-3-phosphate dehydrogenase [NAD(+)], cytoplasmic (GPD1, P21695); 1-Acyl-sn-glycerol-3-phosphate acyltransferase epsilon (AGPAT5, Q9NUQ2); Phosphatidate cytidylyltransferase 2 (CDS2, O95674); CDP-diacylglycerol--glycerol-3-phosphate 3-phosphatidyltransferase, mitochondrial (PGS1, Q32NB8); Phosphatidylglycerophosphatase and protein-tyrosine phosphatase 1 (PTPMT1, Q8WUK0); Cardiolipin synthase (CRLS1, Q9UJA2); Glycerol-3-phosphate acyltransferase

Genes in the diagram:
GPAM

Metabolites:
CDP-DG(a-17:0/i-17:0); Coenzyme A; Cytidine monophosphate; Cytidine triphosphate; Dihydroxyacetone phosphate; Glycerol 3-phosphate; Heptadecanoyl-CoA; Hydrogen Ion; Isopentadecanoyl-CoA; LysoPA(i-15:0/0:0); NAD; NADH; PG(16:0/16:0); Phosphate; Pyrophosphate; Water

References:
PMID 16678169, PMID 21173190, PMID 22409430, PMID 16460752, PMID 24549054, PMID 7772607, PMID 14702039, PMID 17974005